The Consensus Genome-Scale Metabolic Model of Yeast (hongzhonglu/digital_cell_course): Mitophagy - yeast
Organism: an organism or community that the file does not name
16 reactions and 1 gene.

1. PI 4-P 5-kinase (1-16:0, 2-16:1), nucleus (r_2860), EC 2.7.1.68
   ATP + 1-phosphatidyl-1D-myo-inositol 4-phosphate (1-16:0, 2-16:1) => ADP + H+ + 1-phosphatidyl-1D-myo-inositol 4,5-bisphosphate (1-16:0, 2-16:1)  (nucleus)
   Genes: COBRAProtein183 [MSS4]
   Evidence: PMID 22345606

2. PI 4-P 5-kinase (1-16:1, 2-16:1), nucleus (r_2861), EC 2.7.1.68
   ATP + 1-phosphatidyl-1D-myo-inositol 4-phosphate (1-16:1, 2-16:1) => ADP + H+ + 1-phosphatidyl-1D-myo-inositol 4,5-bisphosphate (1-16:1, 2-16:1)  (nucleus)
   Genes: COBRAProtein183 [MSS4]
   Evidence: PMID 22345606

3. PI 4-P 5-kinase (1-18:0, 2-16:1), nucleus (r_2862), EC 2.7.1.68
   ATP + 1-phosphatidyl-1D-myo-inositol 4-phosphate (1-18:0, 2-16:1) => ADP + H+ + 1-phosphatidyl-1D-myo-inositol 4,5-bisphosphate (1-18:0, 2-16:1)  (nucleus)
   Genes: COBRAProtein183 [MSS4]
   Evidence: PMID 22345606

4. PI 4-P 5-kinase (1-18:1, 2-16:1), nucleus (r_2863), EC 2.7.1.68
   ATP + 1-phosphatidyl-1D-myo-inositol 4-phosphate (1-18:1, 2-16:1) => ADP + H+ + 1-phosphatidyl-1D-myo-inositol 4,5-bisphosphate (1-18:1, 2-16:1)  (nucleus)
   Genes: COBRAProtein183 [MSS4]
   Evidence: PMID 22345606

5. PI 4-P 5-kinase (1-16:0, 2-18:1), nucleus (r_2864), EC 2.7.1.68
   ATP + 1-phosphatidyl-1D-myo-inositol 4-phosphate (1-16:0, 2-18:1) => ADP + H+ + 1-phosphatidyl-1D-myo-inositol 4,5-bisphosphate (1-16:0, 2-18:1)  (nucleus)
   Genes: COBRAProtein183 [MSS4]
   Evidence: PMID 22345606

6. PI 4-P 5-kinase (1-16:1, 2-18:1), nucleus (r_2865), EC 2.7.1.68
   ATP + 1-phosphatidyl-1D-myo-inositol 4-phosphate (1-16:1, 2-18:1) => ADP + H+ + 1-phosphatidyl-1D-myo-inositol 4,5-bisphosphate (1-16:1, 2-18:1)  (nucleus)
   Genes: COBRAProtein183 [MSS4]
   Evidence: PMID 22345606

7. PI 4-P 5-kinase (1-18:0, 2-18:1), nucleus (r_2866), EC 2.7.1.68
   ATP + 1-phosphatidyl-1D-myo-inositol 4-phosphate (1-18:0, 2-18:1) => ADP + H+ + 1-phosphatidyl-1D-myo-inositol 4,5-bisphosphate (1-18:0, 2-18:1)  (nucleus)
   Genes: COBRAProtein183 [MSS4]
   Evidence: PMID 22345606

8. PI 4-P 5-kinase (1-18:1, 2-18:1), nucleus (r_2867), EC 2.7.1.68
   ATP + 1-phosphatidyl-1D-myo-inositol 4-phosphate (1-18:1, 2-18:1) => ADP + H+ + 1-phosphatidyl-1D-myo-inositol 4,5-bisphosphate (1-18:1, 2-18:1)  (nucleus)
   Genes: COBRAProtein183 [MSS4]
   Evidence: PMID 22345606

9. PI 4-P 5-kinase (1-16:0, 2-16:1), cell envelope (r_2868), EC 2.7.1.68
   ATP + 1-phosphatidyl-1D-myo-inositol 4-phosphate (1-16:0, 2-16:1) => H+ + ADP + 1-phosphatidyl-1D-myo-inositol 4,5-bisphosphate (1-16:0, 2-16:1)  (cell envelope)
   Genes: COBRAProtein183 [MSS4]
   Evidence: PMID 22345606

10. PI 4-P 5-kinase (1-16:1, 2-16:1), cell envelope (r_2869), EC 2.7.1.68
   ATP + 1-phosphatidyl-1D-myo-inositol 4-phosphate (1-16:1, 2-16:1) => H+ + ADP + 1-phosphatidyl-1D-myo-inositol 4,5-bisphosphate (1-16:1, 2-16:1)  (cell envelope)
   Genes: COBRAProtein183 [MSS4]
   Evidence: PMID 22345606

11. PI 4-P 5-kinase (1-18:0, 2-16:1), cell envelope (r_2870), EC 2.7.1.68
   ATP + 1-phosphatidyl-1D-myo-inositol 4-phosphate (1-18:0, 2-16:1) => H+ + ADP + 1-phosphatidyl-1D-myo-inositol 4,5-bisphosphate (1-18:0, 2-16:1)  (cell envelope)
   Genes: COBRAProtein183 [MSS4]
   Evidence: PMID 22345606

12. PI 4-P 5-kinase (1-18:1, 2-16:1), cell envelope (r_2871), EC 2.7.1.68
   ATP + 1-phosphatidyl-1D-myo-inositol 4-phosphate (1-18:1, 2-16:1) => H+ + ADP + 1-phosphatidyl-1D-myo-inositol 4,5-bisphosphate (1-18:1, 2-16:1)  (cell envelope)
   Genes: COBRAProtein183 [MSS4]
   Evidence: PMID 22345606

13. PI 4-P 5-kinase (1-16:0, 2-18:1), cell envelope (r_2872), EC 2.7.1.68
   ATP + 1-phosphatidyl-1D-myo-inositol 4-phosphate (1-16:0, 2-18:1) => H+ + ADP + 1-phosphatidyl-1D-myo-inositol 4,5-bisphosphate (1-16:0, 2-18:1)  (cell envelope)
   Genes: COBRAProtein183 [MSS4]
   Evidence: PMID 22345606

14. PI 4-P 5-kinase (1-16:1, 2-18:1), cell envelope (r_2873), EC 2.7.1.68
   ATP + 1-phosphatidyl-1D-myo-inositol 4-phosphate (1-16:1, 2-18:1) => H+ + ADP + 1-phosphatidyl-1D-myo-inositol 4,5-bisphosphate (1-16:1, 2-18:1)  (cell envelope)
   Genes: COBRAProtein183 [MSS4]
   Evidence: PMID 22345606

15. PI 4-P 5-kinase (1-18:0, 2-18:1), cell envelope (r_2874), EC 2.7.1.68
   ATP + 1-phosphatidyl-1D-myo-inositol 4-phosphate (1-18:0, 2-18:1) => H+ + ADP + 1-phosphatidyl-1D-myo-inositol 4,5-bisphosphate (1-18:0, 2-18:1)  (cell envelope)
   Genes: COBRAProtein183 [MSS4]
   Evidence: PMID 22345606

16. PI 4-P 5-kinase (1-18:1, 2-18:1), cell envelope (r_2875), EC 2.7.1.68
   ATP + 1-phosphatidyl-1D-myo-inositol 4-phosphate (1-18:1, 2-18:1) => H+ + ADP + 1-phosphatidyl-1D-myo-inositol 4,5-bisphosphate (1-18:1, 2-18:1)  (cell envelope)
   Genes: COBRAProtein183 [MSS4]
   Evidence: PMID 22345606